GCA_029023865.1 (dienerlab/2026_strain_course): NAD phosphorylation and dephosphorylation
Organism: an organism or community that the file does not name
7 reactions and 2 genes.

1. ATP:NAD+ 2'-phosphotransferase (rxn00077_c0), EC 2.7.1.23
   ATP + NAD → H+ + ADP + NADP  (cytosol)
   Genes: CP118969_1_369

2. thiamin monophosphate phosphohydrolase (rxn01539_c0), EC 3.1.3.100
   H2O + Thiamine phosphate → Phosphate + Thiamin  (cytosol)
   Genes: CP118969_1_2141

3. NAD kinase (GTP) (rxn10056_c0), EC 2.7.1.23
   NAD + GTP → H+ + NADP + GDP  (cytosol)
   Genes: CP118969_1_369

4. NAD kinase (dATP) (rxn10057_c0), EC 2.7.1.23
   NAD + dATP → H+ + NADP + dADP  (cytosol)
   Genes: CP118969_1_369

5. NAD kinase (dGTP) (rxn10058_c0), EC 2.7.1.23
   NAD + dGTP → H+ + NADP + dGDP  (cytosol)
   Genes: CP118969_1_369

6. NAD kinase (dCTP) (rxn10059_c0), EC 2.7.1.23
   NAD + dCTP → H+ + NADP + dCDP  (cytosol)
   Genes: CP118969_1_369

7. NAD kinase (dTTP) (rxn10060_c0), EC 2.7.1.23
   NAD + TTP → H+ + NADP + dTDP  (cytosol)
   Genes: CP118969_1_369